One subsystem of Microcystis_aeruginosa_TAIHU98_net_KBase_model (jackmeersman/ComputationalBiologyResearch), a genome-scale metabolic model of Microcystis aeruginosa TAIHU98: 5 reactions and 5 genes.
The model file names no subsystems; reactions are grouped by the subsystem or pathway that their identifiers have in BiGG, VMH, KEGG or MetaCyc, so a group may be only a fragment of its pathway.

1. L Arabinose aldose ketose isomerase, EC 5.3.1.4
   L-Arabinose <=> L-Ribulose  (cytosol_0)
   Genes: kb|g.24499.CDS.2597 or kb|g.24499.CDS.4780

2. D xylose aldose ketose isomerase, EC 5.3.1.5
   Xylose <=> D-Lyxulose  (cytosol_0)
   Genes: kb|g.24499.CDS.2499

3. L xylulose 1 phosphate glycolaldehyde lyase glycerone phosphate forming, EC 4.1.2.19
   L-Xylulose 1-phosphate <=> Glycerone-phosphate + Glycolaldehyde  (cytosol_0)
   Genes: kb|g.24499.CDS.5229

4. UTP:alpha-D-glucose-1-phosphate uridylyltransferase, EC 2.7.7.9
   UTP + Glucose-1-phosphate => UDP-glucose + PPi  (cytosol_0)
   Genes: unknown gene

5. UDP glucose NAD 6 oxidoreductase, EC 1.1.1.22
   H2O + 2 NAD + UDP-glucose <=> 2 NADH + 3 H+ + UDPglucuronate  (cytosol_0)
   Genes: kb|g.24499.CDS.2957

Subsystem: Pentose and glucuronate interconversions